One subsystem of Staphylococcus_aureus_subsp._aureus_Mu50_SEED_model (yw595/SEED), a genome-scale metabolic model of Staphylococcus aureus subsp. aureus Mu50: 9 reactions and 8 genes.
The model file names no subsystems; reactions are grouped by the subsystem or pathway that their identifiers have in BiGG, VMH, KEGG or MetaCyc, so a group may be only a fragment of its pathway.

reaction | equation | compartment | EC | gene rule | PMID
ATP:nicotinamide-nucleotide adenylyltransferase | ATP + Nicotinate ribonucleotide <-> PPi + Deamido-NAD | cytosol | 2.7.7.18 | peg.1594 | -
Deamino-NAD+:ammonia ligase (AMP-forming) | ATP + NH3 + Deamido-NAD -> NAD + PPi + AMP | cytosol | 6.3.1.5, 6.3.5.1 | peg.1912 | -
Nicotinate D-ribonucleotide:pyrophosphate phosphoribosyltransferase | PPi + Nicotinate ribonucleotide <-> H+ + PRPP + Niacin | cytosol | 2.4.2.11 | peg.1913 | -
Nicotinate D-ribonucleoside:orthophosphate ribosyltransferase | Phosphate + Nicotinate D-ribonucleoside <-> Niacin + Ribose 1-phosphate | cytosol | 2.4.2.1 | (peg.2138) or (peg.136) | -
N-Ribosylnicotinamide:orthophosphate ribosyltransferase | Phosphate + N-Ribosylnicotinamide <-> Nicotinamide + Ribose 1-phosphate | cytosol | 2.4.2.1 | (peg.2138) or (peg.136) | -
Nicotinamide amidohydrolase | H2O + Nicotinamide -> NH3 + Niacin | cytosol | 3.5.1.19, 3.5.1.4 | peg.1918 | -
ATP:NAD+ 2'-phosphotransferase | ATP + NAD <-> NADP + ADP | cytosol | 2.7.1.23 | peg.1007 | -
Nicotinate D-ribonucleotide phosphohydrolase | H2O + Nicotinate ribonucleotide -> Phosphate + H+ + Nicotinate D-ribonucleoside | cytosol | 3.1.3.5 | peg.23 | -
Nicotinamide ribonucleotide phosphohydrolase | H2O + Nicotinamide ribonucleotide -> Phosphate + H+ + N-Ribosylnicotinamide | cytosol | 3.1.3.5 | peg.23 | -

Genes: peg.2138, peg.136, peg.1594, peg.1918, peg.1913, peg.1912, peg.1007, peg.23

Subsystem: Nicotinate and nicotinamide metabolism